AGORA2 Escherichia coli KTE145: Terpenoid backbone biosynthesis
Organism: Escherichia coli KTE145
20 reactions and 18 genes.

reaction | equation | compartment | EC | gene rule | PMID
DXPS: 1-deoxy-D-xylulose 5-phosphate synthase | Glyceraldehyde 3-phosphate + H+ + Pyruvate -> CO2 + 1-deoxy-D-xylulose 5-phosphate | cytosol | 4.1.3.37 | 1169390.3.531.peg | -
DXPRIr: 1-deoxy-D-xylulose reductoisomerase, reversible | 1-deoxy-D-xylulose 5-phosphate + H+ + NADPH <-> 2-C-methyl-D-erythritol 4-phosphate + NADP+ | cytosol | 1.1.1.267 | WK5_RS21380 or WP_000811913.1 | -
MEPCT: 2-C-methyl-D-erythritol 4-phosphate cytidylyltransferase | 2-C-methyl-D-erythritol 4-phosphate + CTP + H+ -> 4-(cytidine 5-diphospho)-2-C-methyl-D-erythritol + Diphosphate | cytosol | 2.7.7.60 | WP_000246149.1 or WK5_RS08800 | -
CDPMEK: 4-(cytidine 5-diphospho)-2-C-methyl-D-erythritol kinase | 4-(cytidine 5-diphospho)-2-C-methyl-D-erythritol + ATP -> 2-phospho-4-(cytidine 5-diphospho)-2-C-methyl-D-erythritol + ADP + H+ | cytosol | 2.7.1.148 | WK5_RS16235 | -
MECDPS: 2-C-methyl-D-erythritol 2,4-cyclodiphosphate synthase | 2-phospho-4-(cytidine 5-diphospho)-2-C-methyl-D-erythritol -> 2-C-methyl-D-erythritol 2,4-cyclodiphosphate + CMP | cytosol | 4.6.1.12 | WP_001219238.1 or WK5_RS08805 | -
MECDPDH2: 2C-methyl-D-erythritol 2,4 cyclodiphosphate dehydratase | 2-C-methyl-D-erythritol 2,4-cyclodiphosphate + NADH -> 1-hydroxy-2-methyl-2-(E)-butenyl 4-diphosphate + H2O + NAD+ | cytosol | 1.17.7.1 | WK5_RS09960 | -
DMPPS: 1-hydroxy-2-methyl-2-(E)-butenyl 4-diphosphate reductase (dmpp) | 1-hydroxy-2-methyl-2-(E)-butenyl 4-diphosphate + H+ + NADH -> Dimethylallyl diphosphate + H2O + NAD+ | cytosol | 1.17.1.2 | WK5_RS22105 or WP_001166403.1 | -
DMADPMAT: Dimethylallyl-diphosphate:aspulvinone-E dimethylallyltransferase | Aspulvinone E + 2 Dimethylallyl diphosphate <-> Aspulvinone H + 2 Diphosphate | cytosol | - | WK5_RS02025 | -
DMPPS2r: 4-hydroxy-3-methylbut-2-enyl diphosphate reductase (NADP), reversible | 1-hydroxy-2-methyl-2-(E)-butenyl 4-diphosphate + H+ + NADPH <-> Dimethylallyl diphosphate + H2O + NADP+ | cytosol | 1.17.1.2 | WK5_RS22105 or WP_001166403.1 | -
LCNGDMAT: dimethylallyl-diphosphate:leachianone-G 2-dimethylallyltransferase | Dimethylallyl diphosphate + Leachianone G <-> Diphosphate + Sophoraflavanone G | cytosol | - | WK5_RS01250 | -
NGNDMAT: dimethylallyl-diphosphate:naringenin 8-dimethylallyltransferase | Dimethylallyl diphosphate + Naringenin <-> Flavaprenin + Diphosphate | cytosol | - | WK5_RS02610 or WP_001305044.1 | -
IPDPS: 1-hydroxy-2-methyl-2-(E)-butenyl 4-diphosphate reductase (ipdp) | 1-hydroxy-2-methyl-2-(E)-butenyl 4-diphosphate + H+ + NADH -> H2O + Isopentenyl diphosphate + NAD+ | cytosol | 1.17.1.2 | WP_001166403.1 or WK5_RS22105 | -
GGTT: geranylgeranyltranstransferase | 2-trans,6-trans,10-trans-geranylgeranyl diphosphate(3-) + Isopentenyl diphosphate -> all-trans-Pentaprenyl diphosphate + Diphosphate | cytosol | 2.5.1.81 | WK5_RS06405 or WP_001047347.1 | -
PPTT: trans-pentaprenyltranstransferase | Isopentenyl diphosphate + all-trans-Pentaprenyl diphosphate -> all-trans-Hexaprenyl diphosphate + Diphosphate | cytosol | 2.5.1.90 | WP_001047347.1 or WK5_RS06405 | -
HEXTT: trans-hexaprenyltranstransferase | all-trans-Hexaprenyl diphosphate + Isopentenyl diphosphate -> all-trans-Heptaprenyl diphosphate + Diphosphate | cytosol | 2.5.1.30 | WK5_RS06405 or WP_001047347.1 | -
HETT: all-trans-Heptaprenyltransferase | all-trans-Heptaprenyl diphosphate + Isopentenyl diphosphate -> all-trans-Octaprenyl diphosphate + Diphosphate | cytosol | 2.5.1.90 | WK5_RS06405 or WP_001047347.1 | -
PREN: prenyl transferase | Farnesyl diphosphate + 4 Isopentenyl diphosphate -> all-trans-Heptaprenyl diphosphate + 4 Diphosphate | cytosol | 2.5.1.30 | - | -
IPDPS2: isopentenyl-diphosphateNAD(P)+ oxidoreductase | 1-hydroxy-2-methyl-2-(E)-butenyl 4-diphosphate + H+ + NADPH -> H2O + Isopentenyl diphosphate + NADP+ | cytosol | 1.17.1.2 | WP_001166403.1 or WK5_RS22105 | -
PCYSOR: S-prenyl-L-cysteine:oxygen oxidoreductase | H2O + O2 + Prenyl-L-cysteine -> L-cysteine + Hydrogen peroxide + Prenal | cytosol | - | WP_001519186.1 | -
SDPNPT: solanesyl-diphosphate:4-hydroxybenzoate nonaprenyltransferase | 4-hydroxybenzoate + all-trans-Nonaprenyl diphosphate; solanesyl diphosphate <-> Nonaprenyl-4-hydroxybenzoate + Diphosphate | cytosol | - | WK5_RS02025 | -